A KEGG organism pathway
Organism: Listeria monocytogenes L99 (serotype 4a) (Prokaryotes > Bacteria > Bacilli > Listeria)
Genes are placed on KEGG's reference pathway by orthology. The organism may not use every step.

Reaction sequence 1:
1) Uroporphyrinogen III => Precorrin 2. 2 S-Adenosyl-L-methionine + Uroporphyrinogen III <=> 2 S-Adenosyl-L-homocysteine + Precorrin 2 (R03194, EC 2.1.1.107). Catalysed by uroporphyrinogen III methyltransferase / synthase: cobA (lmo4a_1183).
2) Precorrin 2 => Sirohydrochlorin. Precorrin 2 + NAD+ <=> Sirohydrochlorin + NADH + H+ (R03947, EC 1.3.1.76). Catalysed by precorrin-2 dehydrogenase: lmo4a_1124.
3) Sirohydrochlorin => Cobalt-sirohydrochlorin. Sirohydrochlorin + Cobalt ion <=> Cobalt-sirohydrochlorin + 2 H+ (R05807, EC 4.99.1.3). Catalysed by sirohydrochlorin cobaltochelatase: cbiK (lmo4a_1184).
4) Cobalt-sirohydrochlorin => Cobalt-factor III. Cobalt-sirohydrochlorin + S-Adenosyl-L-methionine <=> Cobalt-factor III + S-Adenosyl-L-homocysteine (R05808, EC 2.1.1.151). Catalysed by precorrin-2/cobalt-factor-2 C20-methyltransferase: cbiL (lmo4a_1185).
5) Cobalt-factor III => Cobalt-precorrin 4. S-Adenosyl-L-methionine + Cobalt-factor III + Reduced acceptor <=> S-Adenosyl-L-homocysteine + Cobalt-precorrin 4 + Acceptor (R11580, EC 2.1.1.272). Catalysed by precorrin-3B C17-methyltransferase / cobalt-factor III methyltransferase: cbiH (lmo4a_1181).
6) Cobalt-precorrin 4 => Cobalt-precorrin 5A. Cobalt-precorrin 4 + S-Adenosyl-L-methionine <=> Cobalt-precorrin 5A + S-Adenosyl-L-homocysteine (R05810, EC 2.1.1.271). Catalysed by precorrin-4/cobalt-precorrin-4 C11-methyltransferase: cbiF (lmo4a_1179).
7) Cobalt-precorrin 5A => Cobalt-precorrin 5B. Cobalt-precorrin 5A + H2O <=> Cobalt-precorrin 5B + Acetaldehyde (R07772, EC 3.7.1.12). Catalysed by cobalt-precorrin 5A hydrolase: cbiG (lmo4a_1180).
8) Cobalt-precorrin 5B => Cobalt-precorrin 6. Cobalt-precorrin 5B + S-Adenosyl-L-methionine <=> Cobalt-precorrin 6 + S-Adenosyl-L-homocysteine (R07773, EC 2.1.1.195). Catalysed by cobalt-precorrin-5B (C1)-methyltransferase: cbiD (lmo4a_1176).
9) Cobalt-precorrin 6 => Cobalt-dihydro-precorrin 6. Cobalt-precorrin 6 + NADH + H+ <=> Cobalt-dihydro-precorrin 6 + NAD+ (R05812, EC 1.3.1.106). Catalysed by precorrin-6A/cobalt-precorrin-6A reductase: cbiJ (lmo4a_1182).
10) Cobalt-dihydro-precorrin 6 => Cobalt-precorrin 7. Cobalt-dihydro-precorrin 6 + S-Adenosyl-L-methionine <=> Cobalt-precorrin 7 + S-Adenosyl-L-homocysteine + CO2 (R07774, EC 2.1.1.196). Catalysed by cobalt-precorrin-6B (C15)-methyltransferase: cbiT (lmo4a_1178).
11) Cobalt-precorrin 7 => Cobalt-precorrin 8. Cobalt-precorrin 7 + S-Adenosyl-L-methionine <=> Cobalt-precorrin 8 + S-Adenosyl-L-homocysteine (R07775, EC 2.1.1.289). Catalysed by cobalt-precorrin-7 (C5)-methyltransferase: cbiE (lmo4a_1177).
12) Cobalt-precorrin 8 <=> Cobyrinate (R05814, EC 5.4.99.60). Catalysed by precorrin-8X/cobalt-precorrin-8 methylmutase: cobH (lmo4a_1175).
13) Cobyrinate => Cob(II)yrinate a,c diamide. Cobyrinate + 2 L-Glutamine + 2 ATP + 2 H2O <=> Cob(II)yrinate a,c diamide + 2 L-Glutamate + 2 ADP + 2 Orthophosphate (R05815, EC 6.3.5.11). Catalysed by cobyrinic acid a,c-diamide synthase: cobB (lmo4a_1173).

Reaction sequence 2:
1) Chorismate <=> Isochorismate (R01717, EC 5.4.4.2). Catalysed by menaquinone-specific isochorismate synthase: menF (lmo4a_1733).
2) Isochorismate => 2-Succinyl-5-enolpyruvyl-6-hydroxy-3-cyclohexene-1-carboxylate. Isochorismate + 2-Oxoglutarate <=> 2-Succinyl-5-enolpyruvyl-6-hydroxy-3-cyclohexene-1-carboxylate + CO2 (R08165, EC 2.2.1.9). Catalysed by 2-succinyl-5-enolpyruvyl-6-hydroxy-3-cyclohexene-1-carboxylate synthase: menD (lmo4a_1732).
3) 2-Succinyl-5-enolpyruvyl-6-hydroxy-3-cyclohexene-1-carboxylate => (1R,6R)-6-Hydroxy-2-succinylcyclohexa-2,4-diene-1-carboxylate. 2-Succinyl-5-enolpyruvyl-6-hydroxy-3-cyclohexene-1-carboxylate <=> (1R,6R)-6-Hydroxy-2-succinylcyclohexa-2,4-diene-1-carboxylate + Pyruvate (R08166, EC 4.2.99.20). Catalysed by 2-succinyl-6-hydroxy-2,4-cyclohexadiene-1-carboxylate synthase: lmo4a_1731.
4) (1R,6R)-6-Hydroxy-2-succinylcyclohexa-2,4-diene-1-carboxylate => 2-Succinylbenzoate. 2-Succinylbenzoate + H2O <=> (1R,6R)-6-Hydroxy-2-succinylcyclohexa-2,4-diene-1-carboxylate (R04031, EC 4.2.1.113). Catalysed by o-succinylbenzoate synthase: menC (lmo4a_2522).
5) 2-Succinylbenzoate => 2-Succinylbenzoyl-CoA. ATP + 2-Succinylbenzoate + CoA <=> AMP + Diphosphate + 2-Succinylbenzoyl-CoA (R04030, EC 6.2.1.26). Catalysed by o-succinylbenzoate---CoA ligase: menE (lmo4a_1729).
6) 2-Succinylbenzoyl-CoA => 1,4-Dihydroxy-2-naphthoyl-CoA. 2-Succinylbenzoyl-CoA <=> 1,4-Dihydroxy-2-naphthoyl-CoA + H2O (R07263, EC 4.1.3.36). Catalysed by naphthoate synthase: menB (lmo4a_1730).
7) 1,4-Dihydroxy-2-naphthoyl-CoA => 1,4-Dihydroxy-2-naphthoate. 1,4-Dihydroxy-2-naphthoyl-CoA + H2O <=> 1,4-Dihydroxy-2-naphthoate + CoA (R07262, EC 3.1.2.28). Catalysed by 1,4-dihydroxy-2-naphthoyl-CoA hydrolase: lmo4a_2390.
8) 1,4-Dihydroxy-2-naphthoate + all-trans-Polyprenyl diphosphate => Demethylmenaquinol. all-trans-Polyprenyl diphosphate + 1,4-Dihydroxy-2-naphthoate <=> Demethylmenaquinol + Diphosphate + CO2 (R10757, EC 2.5.1.74). Catalysed by 1,4-dihydroxy-2-naphthoate polyprenyltransferase: menA (lmo4a_1734).
9) Demethylmenaquinol => Menaquinol. Demethylmenaquinol + S-Adenosyl-L-methionine <=> Menaquinol + S-Adenosyl-L-homocysteine (R09736, EC 2.1.1.163). Catalysed by demethylmenaquinone methyltransferase / 2-methoxy-6-polyprenyl-1,4-benzoquinol methylase: menH (lmo4a_1988).

Reaction sequence 3:
1) L-Glutamyl-tRNA(Glu) => (S)-4-Amino-5-oxopentanoate. L-Glutamyl-tRNA(Glu) + NADPH + H+ <=> (S)-4-Amino-5-oxopentanoate + tRNA(Glu) + NADP+ (R04109, EC 1.2.1.70). Catalysed by glutamyl-tRNA reductase: hemA (lmo4a_1613).
2) (S)-4-Amino-5-oxopentanoate => 5-Aminolevulinate. 5-Aminolevulinate <=> (S)-4-Amino-5-oxopentanoate (R02272, EC 5.4.3.8). Catalysed by glutamate-1-semialdehyde 2,1-aminomutase: hemL (lmo4a_1609), gsaB (lmo4a_1742).
3) 5-Aminolevulinate => Porphobilinogen. 2 5-Aminolevulinate <=> Porphobilinogen + 2 H2O (R00036, EC 4.2.1.24). Catalysed by porphobilinogen synthase: hemB (lmo4a_1610).
4) Porphobilinogen => Hydroxymethylbilane. 4 Porphobilinogen + H2O <=> Hydroxymethylbilane + 4 Ammonia (R00084, EC 2.5.1.61). Catalysed by hydroxymethylbilane synthase: hemC (lmo4a_1612).
5) Hydroxymethylbilane => Uroporphyrinogen III. Hydroxymethylbilane <=> Uroporphyrinogen III + H2O (R03165, EC 4.2.1.75). Catalysed by uroporphyrinogen-III synthase: hemD (lmo4a_1611); uroporphyrinogen III methyltransferase / synthase: cobA.
6) Uroporphyrinogen III => Coproporphyrinogen III. Uroporphyrinogen III <=> Coproporphyrinogen III + 4 CO2 (R03197, EC 4.1.1.37). Catalysed by uroporphyrinogen decarboxylase: hemE (lmo4a_2273).
7) Coproporphyrinogen III => Coproporphyrin III. Coproporphyrinogen III + 3 Oxygen <=> Coproporphyrin III + 3 Hydrogen peroxide (R04178, EC 1.3.3.15). Catalysed by protoporphyrinogen/coproporphyrinogen III oxidase: hemG (lmo4a_0898).
8) Coproporphyrin III => Fe-coproporphyrin III. Fe-coproporphyrin III + 2 H+ <=> Coproporphyrin III + Fe2+ (R11329, EC 4.99.1.9). Catalysed by protoporphyrin/coproporphyrin ferrochelatase: hemH (lmo4a_2272).
9) Fe-coproporphyrin III => Heme. Fe-coproporphyrin III + 2 Hydrogen peroxide <=> Heme + 2 CO2 + 4 H2O (R11522, EC 1.3.98.5). Catalysed by hydrogen peroxide-dependent heme synthase: lmo4a_2174.

Reaction sequence 4:
1) UMP <=> UDP. ATP + UMP <=> ADP + UDP (R00158, EC 2.7.4.22). Catalysed by uridylate kinase: pyrH (lmo4a_1369).
2) UDP <=> UTP. ATP + UDP <=> ADP + UTP (R00156, EC 2.7.4.6). Catalysed by nucleoside-diphosphate kinase: ndk (lmo4a_1986).
3) UTP => CTP. ATP + UTP + Ammonia <=> ADP + Orthophosphate + CTP (R00571, EC 6.3.4.2). Catalysed by CTP synthase: pyrG (lmo4a_2560). Alternatively: ATP + UTP + L-Glutamine + H2O <=> ADP + Orthophosphate + CTP + L-Glutamate (R00573, EC 6.3.4.2). Catalysed by CTP synthase: pyrG.
4) CTP <=> CDP. ATP + CDP <=> ADP + CTP (R00570, EC 2.7.4.6). Catalysed by nucleoside-diphosphate kinase: ndk.

Reaction sequence 5:
1) L-Aspartate => Iminoaspartate. L-Aspartate + Oxygen <=> Iminoaspartate + Hydrogen peroxide (R00481, EC 1.4.3.16). Catalysed by L-aspartate oxidase: nadB (lmo4a_2074).
2) Iminoaspartate => Quinolinate. Quinolinate + 2 H2O + Orthophosphate <=> Iminoaspartate + Glycerone phosphate (R04292, EC 2.5.1.72). Catalysed by quinolinate synthase: nadA (lmo4a_2076).
3) Quinolinate => Nicotinate D-ribonucleotide. Nicotinate D-ribonucleotide + Diphosphate + CO2 <=> Quinolinate + 5-Phospho-alpha-D-ribose 1-diphosphate (R03348, EC 2.4.2.19). Catalysed by nicotinate-nucleotide pyrophosphorylase (carboxylating): nadC (lmo4a_2075).
4) Nicotinate D-ribonucleotide => Deamino-NAD+. ATP + Nicotinate D-ribonucleotide <=> Diphosphate + Deamino-NAD+ (R03005, EC 2.7.7.18). Catalysed by nicotinate-nucleotide adenylyltransferase: nadD (lmo4a_1544).
5) Deamino-NAD+ => NAD+. ATP + Deamino-NAD+ + Ammonia <=> AMP + Diphosphate + NAD+ (R00189, EC 6.3.1.5). Catalysed by NAD+ synthase: nadE (lmo4a_1095).

Reaction sequence 6:
1) L-Valine <=> 3-Methyl-2-oxobutanoic acid. L-Valine + 2-Oxoglutarate <=> 3-Methyl-2-oxobutanoic acid + L-Glutamate (R01214, EC 2.6.1.42). Catalysed by branched-chain amino acid aminotransferase: ilvE (lmo4a_0994).
2) 3-Methyl-2-oxobutanoic acid => 2-Dehydropantoate. 5,10-Methylenetetrahydrofolate + 3-Methyl-2-oxobutanoic acid + H2O <=> Tetrahydrofolate + 2-Dehydropantoate (R01226, EC 2.1.2.11). Catalysed by 3-methyl-2-oxobutanoate hydroxymethyltransferase: panB (lmo4a_1959).
3) 2-Dehydropantoate => (R)-Pantoate. (R)-Pantoate + NADP+ <=> 2-Dehydropantoate + NADPH + H+ (R02472, EC 1.1.1.169). Catalysed by 2-dehydropantoate 2-reductase: panE (lmo4a_2095).
4) New starting compound: L-Aspartate => beta-Alanine. L-Aspartate <=> beta-Alanine + CO2 (R00489, EC 4.1.1.11). Catalysed by aspartate 1-decarboxylase: panD (lmo4a_1957).
5) (R)-Pantoate + beta-Alanine => Pantothenate. ATP + (R)-Pantoate + beta-Alanine <=> AMP + Diphosphate + Pantothenate (R02473, EC 6.3.2.1). Catalysed by pantoate--beta-alanine ligase: panC (lmo4a_1958).

Reaction sequence 7:
1) Pantothenate => D-4'-Phosphopantothenate. ATP + Pantothenate <=> ADP + D-4'-Phosphopantothenate (R03018, EC 2.7.1.33). Catalysed by type I pantothenate kinase: coaA (lmo4a_0938); type III pantothenate kinase: lmo4a_0237.
2) D-4'-Phosphopantothenate => (R)-4'-Phosphopantothenoyl-L-cysteine. CTP + D-4'-Phosphopantothenate + L-Cysteine <=> CMP + Diphosphate + (R)-4'-Phosphopantothenoyl-L-cysteine (R04231, EC 6.3.2.5). Catalysed by phosphopantothenoylcysteine decarboxylase / phosphopantothenate---cysteine ligase: coaBC (lmo4a_1882).
3) (R)-4'-Phosphopantothenoyl-L-cysteine => Pantetheine 4'-phosphate. (R)-4'-Phosphopantothenoyl-L-cysteine <=> Pantetheine 4'-phosphate + CO2 (R03269, EC 4.1.1.36). Catalysed by phosphopantothenoylcysteine decarboxylase / phosphopantothenate---cysteine ligase: coaBC.
4) Pantetheine 4'-phosphate => Dephospho-CoA. ATP + Pantetheine 4'-phosphate <=> Diphosphate + Dephospho-CoA (R03035, EC 2.7.7.3). Catalysed by pantetheine-phosphate adenylyltransferase: coaD (lmo4a_2101).
5) Dephospho-CoA => CoA. ATP + Dephospho-CoA <=> ADP + CoA (R00130, EC 2.7.1.24). Catalysed by dephospho-CoA kinase: coaE (lmo4a_1619).

Reaction sequence 8:
1) GTP => (8S)-3',8-Cyclo-7,8-dihydroguanosine 5'-triphosphate. GTP + S-Adenosyl-L-methionine + Reduced acceptor <=> (8S)-3',8-Cyclo-7,8-dihydroguanosine 5'-triphosphate + 5'-Deoxyadenosine + L-Methionine + Acceptor (R09394, EC 4.1.99.22). Catalysed by GTP 3',8-cyclase: moaA (lmo4a_1056).
2) (8S)-3',8-Cyclo-7,8-dihydroguanosine 5'-triphosphate => Precursor Z. (8S)-3',8-Cyclo-7,8-dihydroguanosine 5'-triphosphate + H2O <=> Precursor Z + Diphosphate (R11372, EC 4.6.1.17). Catalysed by cyclic pyranopterin monophosphate synthase: moaC (lmo4a_1055).
3) Precursor Z => Molybdopterin. Precursor Z + 2 Thiocarboxy-[sulfur-carrier protein] <=> Molybdopterin + 2 Sulfur-carrier protein (R09395, EC 2.8.1.12). Catalysed by molybdopterin synthase catalytic subunit: moaE (lmo4a_1053).
4) Molybdopterin => Adenylated molybdopterin. ATP + Molybdopterin <=> Diphosphate + Adenylated molybdopterin (R09726, EC 2.7.7.75). Catalysed by molybdopterin adenylyltransferase: moaB (lmo4a_1057).
5) Adenylated molybdopterin => Molybdoenzyme molybdenum cofactor. Adenylated molybdopterin + Molybdate <=> Molybdoenzyme molybdenum cofactor + AMP + H2O (R09735, EC 2.10.1.1). Catalysed by molybdopterin molybdotransferase: moeA (lmo4a_1051).

Reaction sequence 9:
1) IMP => N6-(1,2-Dicarboxyethyl)-AMP. GTP + IMP + L-Aspartate <=> GDP + Orthophosphate + N6-(1,2-Dicarboxyethyl)-AMP (R01135, EC 6.3.4.4). Catalysed by adenylosuccinate synthase: purA (lmo4a_0049).
2) N6-(1,2-Dicarboxyethyl)-AMP => AMP. N6-(1,2-Dicarboxyethyl)-AMP <=> Fumarate + AMP (R01083, EC 4.3.2.2). Catalysed by adenylosuccinate lyase: purB (lmo4a_1828).
3) AMP => ADP. ATP + AMP <=> 2 ADP (R00127, EC 2.7.4.3). Catalysed by adenylate kinase: adk (lmo4a_2675).
4) ADP => ATP. ATP + NDP <=> ADP + Nucleoside triphosphate (R00331, EC 2.7.4.6). Catalysed by nucleoside-diphosphate kinase: ndk.

Reaction sequence 10:
1) Tetrahydrofolate => 5,10-Methylenetetrahydrofolate. 5,10-Methylenetetrahydrofolate + Glycine + H2O <=> Tetrahydrofolate + L-Serine (R00945, EC 2.1.2.1). Catalysed by glycine hydroxymethyltransferase: glyA (lmo4a_2541).
2) 5,10-Methylenetetrahydrofolate <=> 5,10-Methenyltetrahydrofolate. 5,10-Methylenetetrahydrofolate + NADP+ <=> 5,10-Methenyltetrahydrofolate + NADPH (R01220, EC 1.5.1.5). Catalysed by methylenetetrahydrofolate dehydrogenase (NADP+) / methenyltetrahydrofolate cyclohydrolase: folD (lmo4a_1417).
3) 5,10-Methenyltetrahydrofolate <=> 10-Formyltetrahydrofolate. 5,10-Methenyltetrahydrofolate + H2O <=> 10-Formyltetrahydrofolate + H+ (R01655, EC 3.5.4.9). Catalysed by methylenetetrahydrofolate dehydrogenase (NADP+) / methenyltetrahydrofolate cyclohydrolase: folD.
4) 10-Formyltetrahydrofolate => Tetrahydrofolate. Tetrahydrofolate + Formate + ATP <=> ADP + Orthophosphate + 10-Formyltetrahydrofolate (R00943, EC 6.3.4.3). Catalysed by formate--tetrahydrofolate ligase: fhs (lmo4a_1934).

Reaction sequence 11:
1) L-Glutamate => L-Glutamyl-tRNA(Glu). tRNA(Glu) + L-Glutamate + ATP <=> L-Glutamyl-tRNA(Glu) + Diphosphate + AMP (R05578, EC 6.1.1.24). Catalysed by nondiscriminating glutamyl-tRNA synthetase: gltX (lmo4a_0253).
2) L-Glutamyl-tRNA(Glu) => (S)-4-Amino-5-oxopentanoate. Reaction R04109 (hemA), as in step 1 of reaction sequence 3.
3) (S)-4-Amino-5-oxopentanoate => 5-Aminolevulinate. Reaction R02272 (hemL, gsaB), as in step 2 of reaction sequence 3.
4) 5-Aminolevulinate => Porphobilinogen. Reaction R00036 (hemB), as in step 3 of reaction sequence 3.
5) Porphobilinogen => Hydroxymethylbilane. Reaction R00084 (hemC), as in step 4 of reaction sequence 3.
6) Hydroxymethylbilane => Uroporphyrinogen III. Reaction R03165 (hemD, cobA), as in step 5 of reaction sequence 3.
7) Uroporphyrinogen III => Coproporphyrinogen III. Reaction R03197 (hemE), as in step 6 of reaction sequence 3.
8) Coproporphyrinogen III => Protoporphyrinogen IX. Coproporphyrinogen III + 2 S-Adenosyl-L-methionine <=> Protoporphyrinogen IX + 2 CO2 + 2 L-Methionine + 2 5'-Deoxyadenosine (R06895, EC 1.3.98.3). Catalysed by oxygen-independent coproporphyrinogen III oxidase: hemN (lmo4a_1532).
9) Protoporphyrinogen IX => Protoporphyrin. Protoporphyrinogen IX + 3 Oxygen <=> Protoporphyrin + 3 Hydrogen peroxide (R03222, EC 1.3.3.4). Catalysed by protoporphyrinogen/coproporphyrinogen III oxidase: hemG.
10) Protoporphyrin => Heme. Protoporphyrin + Fe2+ <=> Heme + 2 H+ (R00310, EC 4.98.1.1). Catalysed by protoporphyrin/coproporphyrin ferrochelatase: hemH.

Reaction sequence 12 (genes listed for only part of it):
1) Cob(II)yrinate a,c diamide => Adenosyl cobyrinate a,c diamide. 2 ATP + 2 Cob(II)yrinate a,c diamide + [Reduced NADPH---hemoprotein reductase] <=> 2 Triphosphate + 2 Adenosyl cobyrinate a,c diamide + [Oxidized NADPH---hemoprotein reductase] (R12184, EC 2.5.1.17). Catalysed by cob(I)alamin adenosyltransferase: lmo4a_1191.
2) Adenosyl cobyrinate a,c diamide => Adenosyl cobyrinate hexaamide. Adenosyl cobyrinate a,c diamide + 4 L-Glutamine + 4 ATP + 4 H2O <=> Adenosyl cobyrinate hexaamide + 4 L-Glutamate + 4 Orthophosphate + 4 ADP (R05225, EC 6.3.5.10). Catalysed by adenosylcobyric acid synthase: cobQ (lmo4a_1190).
3) Adenosyl cobyrinate hexaamide => Adenosyl cobinamide. ATP + Adenosyl cobyrinate hexaamide + (R)-1-Aminopropan-2-ol <=> ADP + Orthophosphate + Adenosyl cobinamide (R07302, EC 6.3.1.10). Catalysed by adenosylcobinamide-phosphate synthase: cobD (lmo4a_1174).
4) Adenosyl cobinamide => Adenosyl cobinamide phosphate. Adenosyl cobinamide + ATP <=> Adenosyl cobinamide phosphate + ADP (R05221, EC 2.7.1.156). Catalysed by adenosylcobinamide kinase / adenosylcobinamide-phosphate guanylyltransferase: cobU (lmo4a_1130). Alternatively: Adenosyl cobinamide + GTP <=> Adenosyl cobinamide phosphate + GDP (R06558, EC 2.7.1.156). Catalysed by adenosylcobinamide kinase / adenosylcobinamide-phosphate guanylyltransferase: cobU.
* Alternative to steps 3-4: Adenosyl cobyrinate hexaamide => Adenosyl cobinamide phosphate. Adenosyl cobyrinate hexaamide + D-1-Aminopropan-2-ol O-phosphate + ATP <=> Adenosyl cobinamide phosphate + ADP + Orthophosphate (R06529, EC 6.3.1.10). Catalysed by adenosylcobinamide-phosphate synthase: cobD.
5) Adenosyl cobinamide phosphate => Adenosine-GDP-cobinamide. Adenosyl cobinamide phosphate + GTP <=> Adenosine-GDP-cobinamide + Diphosphate (R05222, EC 2.7.7.62). Catalysed by adenosylcobinamide kinase / adenosylcobinamide-phosphate guanylyltransferase: cobU.
6) New starting compound: Dimethylbenzimidazole => N1-(5-Phospho-alpha-D-ribosyl)-5,6-dimethylbenzimidazole. Reaction R04148. No gene is listed for this step.
7) N1-(5-Phospho-alpha-D-ribosyl)-5,6-dimethylbenzimidazole => alpha-Ribazole. N1-(5-Phospho-alpha-D-ribosyl)-5,6-dimethylbenzimidazole + H2O <=> alpha-Ribazole + Orthophosphate (R04594, EC 3.1.3.73). Catalysed by alpha-ribazole phosphatase: cobC (lmo4a_1132).
8) Adenosine-GDP-cobinamide + alpha-Ribazole => Cobamide coenzyme. Cobamide coenzyme + GMP <=> Adenosine-GDP-cobinamide + alpha-Ribazole (R05223, EC 2.7.8.26). Catalysed by adenosylcobinamide-GDP ribazoletransferase: cobS (lmo4a_1131).

Reaction sequence 13 (genes listed for only part of it):
1) Malonyl-[acyl-carrier protein] => Malonyl-[acp] methyl ester. Reaction R09543. No gene is listed for this step.
2) Malonyl-[acp] methyl ester => 3-Ketoglutaryl-[acp] methyl ester. Malonyl-[acp] methyl ester + Malonyl-[acyl-carrier protein] <=> 3-Ketoglutaryl-[acp] methyl ester + CO2 + Acyl-carrier protein (R10115, EC 2.3.1.179). Catalysed by 3-oxoacyl-[acyl-carrier-protein] synthase II: fabF (lmo4a_2262).
3) 3-Ketoglutaryl-[acp] methyl ester => 3-Hydroxyglutaryl-[acp] methyl ester. 3-Ketoglutaryl-[acp] methyl ester + NADPH + H+ <=> 3-Hydroxyglutaryl-[acp] methyl ester + NADP+ (R10116, EC 1.1.1.100). Catalysed by 3-oxoacyl-[acyl-carrier protein] reductase: lmo4a_1451, fabG (lmo4a_1864), lmo4a_2881.
4) 3-Hydroxyglutaryl-[acp] methyl ester => Enoylglutaryl-[acp] methyl ester. 3-Hydroxyglutaryl-[acp] methyl ester <=> Enoylglutaryl-[acp] methyl ester + H2O (R10117, EC 4.2.1.59). Catalysed by 3-hydroxyacyl-[acyl-carrier-protein] dehydratase: fabZ (lmo4a_2526).
5) Enoylglutaryl-[acp] methyl ester => Glutaryl-[acp] methyl ester. Enoylglutaryl-[acp] methyl ester + NADPH + H+ <=> Glutaryl-[acp] methyl ester + NADP+ (R10118, EC 1.3.1.10). Catalysed by enoyl-[acyl-carrier protein] reductase I: fabI (lmo4a_0985).
6) Glutaryl-[acp] methyl ester => 3-Ketopimeloyl-[acp] methyl ester. Glutaryl-[acp] methyl ester + Malonyl-[acyl-carrier protein] <=> 3-Ketopimeloyl-[acp] methyl ester + CO2 + Acyl-carrier protein (R10119, EC 2.3.1.179). Catalysed by 3-oxoacyl-[acyl-carrier-protein] synthase II: fabF.
7) 3-Ketopimeloyl-[acp] methyl ester => 3-Hydroxypimeloyl-[acp] methyl ester. 3-Ketopimeloyl-[acp] methyl ester + NADPH + H+ <=> 3-Hydroxypimeloyl-[acp] methyl ester + NADP+ (R10120, EC 1.1.1.100). Catalysed by 3-oxoacyl-[acyl-carrier protein] reductase: lmo4a_1451, fabG, lmo4a_2881.
8) 3-Hydroxypimeloyl-[acp] methyl ester => Enoylpimeloyl-[acp] methyl ester. 3-Hydroxypimeloyl-[acp] methyl ester <=> Enoylpimeloyl-[acp] methyl ester + H2O (R10121, EC 4.2.1.59). Catalysed by 3-hydroxyacyl-[acyl-carrier-protein] dehydratase: fabZ.
9) Enoylpimeloyl-[acp] methyl ester => Pimeloyl-[acyl-carrier protein] methyl ester. Enoylpimeloyl-[acp] methyl ester + NADPH + H+ <=> Pimeloyl-[acyl-carrier protein] methyl ester + NADP+ (R10122, EC 1.3.1.10). Catalysed by enoyl-[acyl-carrier protein] reductase I: fabI.
10) Pimeloyl-[acyl-carrier protein] methyl ester => Pimeloyl-[acyl-carrier protein]. Reaction R09725. No gene is listed for this step.

Reaction sequence 14 (genes listed for only part of it):
1) Uroporphyrinogen III => Precorrin 2. Reaction R03194 (cobA), as in step 1 of reaction sequence 1.
2) Precorrin 2 => Precorrin 3A. S-Adenosyl-L-methionine + Precorrin 2 <=> S-Adenosyl-L-homocysteine + Precorrin 3A + H+ (R03948, EC 2.1.1.130). Catalysed by precorrin-2/cobalt-factor-2 C20-methyltransferase: cbiL.
3) Precorrin 3A => Precorrin 3B. Reaction R05217. No gene is listed for this step.
4) Precorrin 3B => Precorrin 4. S-Adenosyl-L-methionine + Precorrin 3B <=> S-Adenosyl-L-homocysteine + Precorrin 4 (R05180, EC 2.1.1.131). Catalysed by precorrin-3B C17-methyltransferase / cobalt-factor III methyltransferase: cbiH.
5) Precorrin 4 => Precorrin 5. S-Adenosyl-L-methionine + Precorrin 4 <=> S-Adenosyl-L-homocysteine + Precorrin 5 (R05181, EC 2.1.1.133). Catalysed by precorrin-4/cobalt-precorrin-4 C11-methyltransferase: cbiF.
6) Precorrin 5 => Precorrin 6X. Reaction R05219. No gene is listed for this step.
7) Precorrin 6X => Precorrin 6Y. Precorrin 6Y + NADP+ <=> Precorrin 6X + NADPH + H+ (R05150, EC 1.3.1.54). Catalysed by precorrin-6A/cobalt-precorrin-6A reductase: cbiJ.
8) Precorrin 6Y => Precorrin 8X. Reaction R05149. No gene is listed for this step.
9) Precorrin 8X <=> Hydrogenobyrinate (R05177, EC 5.4.99.61). Catalysed by precorrin-8X/cobalt-precorrin-8 methylmutase: cobH.
10) Hydrogenobyrinate => Hydrogenobyrinate a,c diamide. Hydrogenobyrinate + 2 L-Glutamine + 2 ATP + 2 H2O <=> Hydrogenobyrinate a,c diamide + 2 Orthophosphate + 2 L-Glutamate + 2 ADP (R05224, EC 6.3.5.9). Catalysed by cobyrinic acid a,c-diamide synthase: cobB.
11) Hydrogenobyrinate a,c diamide => Cob(II)yrinate a,c diamide. Reaction R05227. No gene is listed for this step.

Reaction sequence 15:
1) L-Glutamine => Carbamoyl phosphate. 2 ATP + L-Glutamine + HCO3- + H2O <=> 2 ADP + Orthophosphate + L-Glutamate + Carbamoyl phosphate (R00575, EC 6.3.5.5). Catalysed by carbamoyl-phosphate synthase large subunit: carB (lmo4a_1892); carbamoyl-phosphate synthase small subunit: carA (lmo4a_1893).
2) Carbamoyl phosphate => N-Carbamoyl-L-aspartate. Carbamoyl phosphate + L-Aspartate <=> Orthophosphate + N-Carbamoyl-L-aspartate (R01397, EC 2.1.3.2). Catalysed by aspartate carbamoyltransferase catalytic subunit: pyrB (lmo4a_1895).
3) N-Carbamoyl-L-aspartate => (S)-Dihydroorotate. (S)-Dihydroorotate + H2O <=> N-Carbamoyl-L-aspartate (R01993, EC 3.5.2.3). Catalysed by dihydroorotase: pyrC (lmo4a_1894).
4) (S)-Dihydroorotate => Orotate. (S)-Dihydroorotate + NAD+ <=> Orotate + H+ + NADH (R01869, EC 1.3.1.14). Catalysed by dihydroorotate dehydrogenase electron transfer subunit: pyrDII (lmo4a_1891); dihydroorotate dehydrogenase (NAD+) catalytic subunit: pyrD (lmo4a_1890).
5) Orotate + 5-Phospho-alpha-D-ribose 1-diphosphate => Orotidine 5'-phosphate. Orotidine 5'-phosphate + Diphosphate <=> Orotate + 5-Phospho-alpha-D-ribose 1-diphosphate (R01870, EC 2.4.2.10). Catalysed by orotate phosphoribosyltransferase: pyrE (lmo4a_1888).
6) Orotidine 5'-phosphate => UMP. Orotidine 5'-phosphate <=> UMP + CO2 (R00965, EC 4.1.1.23). Catalysed by orotidine-5'-phosphate decarboxylase: pyrF (lmo4a_1889).

Reaction sequence 16:
1) L-Glutamate => gamma-L-Glutamyl-L-cysteine. ATP + L-Glutamate + L-Cysteine <=> ADP + Orthophosphate + gamma-L-Glutamyl-L-cysteine (R00894, EC 6.3.2.2). Catalysed by glutamate---cysteine ligase: gshAB (lmo4a_2836).
2) gamma-L-Glutamyl-L-cysteine => Glutathione. ATP + gamma-L-Glutamyl-L-cysteine + Glycine <=> ADP + Orthophosphate + Glutathione (R00497, EC 6.3.2.3). Catalysed by glutamate---cysteine ligase / glutathione synthase: gshAB.

Further reactions:
* 5-Amino-6-(5'-phospho-D-ribitylamino)uracil => 5-Amino-6-(1-D-ribitylamino)uracil. 5-Amino-6-(5'-phospho-D-ribitylamino)uracil + H2O <=> 5-Amino-6-(1-D-ribitylamino)uracil + Orthophosphate (R07280, EC 3.1.3.104). Catalysed by 5-amino-6-(5-phospho-D-ribitylamino)uracil phosphatase: lmo4a_2323.
* Riboflavin => FMN. ATP + Riboflavin <=> ADP + FMN (R00549, EC 2.7.1.26). Catalysed by riboflavin kinase / FMN adenylyltransferase: ribF (lmo4a_1385).
* FMN => FAD. ATP + FMN <=> Diphosphate + FAD (R00161, EC 2.7.7.2). Catalysed by riboflavin kinase / FMN adenylyltransferase: ribF.
* Adenylyl-[sulfur-carrier protein] => Thiocarboxy-[sulfur-carrier protein]. [Enzyme]-S-sulfanylcysteine + Adenylyl-[sulfur-carrier protein] + Reduced acceptor <=> AMP + Thiocarboxy-[sulfur-carrier protein] + [Enzyme]-cysteine + Acceptor (R07461, EC 2.8.1.4). Catalysed by tRNA uracil 4-sulfurtransferase: thiI (lmo4a_1653).
* 4-Amino-2-methyl-5-(phosphooxymethyl)pyrimidine => 4-Amino-5-hydroxymethyl-2-methylpyrimidine diphosphate. ATP + 4-Amino-2-methyl-5-(phosphooxymethyl)pyrimidine <=> ADP + 4-Amino-5-hydroxymethyl-2-methylpyrimidine diphosphate (R04509, EC 2.7.4.7). Catalysed by hydroxymethylpyrimidine/phosphomethylpyrimidine kinase: thiD-1 (lmo4a_0337).
* 4-Amino-5-hydroxymethyl-2-methylpyrimidine diphosphate + 2-(2-Carboxy-4-methylthiazol-5-yl)ethyl phosphate => Thiamin monophosphate. 4-Amino-5-hydroxymethyl-2-methylpyrimidine diphosphate + 2-(2-Carboxy-4-methylthiazol-5-yl)ethyl phosphate <=> Thiamin monophosphate + Diphosphate + CO2 (R10712, EC 2.5.1.3). Catalysed by thiamine-phosphate pyrophosphorylase: thiE (lmo4a_0338).
* 2-Methoxy-6-all-trans-polyprenyl-1,4-benzoquinol => 5-Methoxy-2-methyl-3-(all-trans-polyprenyl)benzene-1,4-diol. S-Adenosyl-L-methionine + 2-Methoxy-6-all-trans-polyprenyl-1,4-benzoquinol <=> S-Adenosyl-L-homocysteine + 5-Methoxy-2-methyl-3-(all-trans-polyprenyl)benzene-1,4-diol (R09737, EC 2.1.1.201). Catalysed by demethylmenaquinone methyltransferase / 2-methoxy-6-polyprenyl-1,4-benzoquinol methylase: menH.
* D-Fructose 6-phosphate => D-Mannose 6-phosphate. D-Mannose 6-phosphate <=> D-Fructose 6-phosphate (R00772, EC 5.3.1.8). Catalysed by mannose-6-phosphate isomerase: manA (lmo4a_2171).
* 7,8-Dihydroneopterin => 6-(Hydroxymethyl)-7,8-dihydropterin. 7,8-Dihydroneopterin <=> Glycolaldehyde + 6-(Hydroxymethyl)-7,8-dihydropterin (R03504, EC 4.1.2.25). Catalysed by 7,8-dihydroneopterin aldolase/epimerase/oxygenase: folB (lmo4a_0241).
* 6-(Hydroxymethyl)-7,8-dihydropterin => Dihydropteroate. 6-(Hydroxymethyl)-7,8-dihydropterin + 4-Aminobenzoate <=> Dihydropteroate + H2O (R03066, EC 2.5.1.15). Catalysed by dihydropteroate synthase: folP (lmo4a_0240).
* 6-Hydroxymethyl-7,8-dihydropterin diphosphate => Dihydropteroate. 6-Hydroxymethyl-7,8-dihydropterin diphosphate + 4-Aminobenzoate <=> Diphosphate + Dihydropteroate (R03067, EC 2.5.1.15). Catalysed by dihydropteroate synthase: folP.
* Dihydropteroate => Dihydrofolate. ATP + Dihydropteroate + L-Glutamate <=> ADP + Orthophosphate + Dihydrofolate (R02237, EC 6.3.2.12, 6.3.2.17). Catalysed by dihydrofolate synthase / folylpolyglutamate synthase: folC (lmo4a_1607).
* Dihydrofolate <=> Tetrahydrofolate. Tetrahydrofolate + NAD+ <=> Dihydrofolate + NADH + H+ (R00936, EC 1.5.1.3). Catalysed by dihydrofolate reductase: folA (lmo4a_1931).
* Dihydrofolate <=> Tetrahydrofolate. Tetrahydrofolate + NADP+ <=> Dihydrofolate + NADPH + H+ (R00939, EC 1.5.1.3). Catalysed by dihydrofolate reductase: folA.
* D-Glucose 1-phosphate => UDP-glucose. UTP + D-Glucose 1-phosphate <=> Diphosphate + UDP-glucose (R00289, EC 2.7.7.9). Catalysed by UTP--glucose-1-phosphate uridylyltransferase: galU (lmo4a_1086).
* 2-Oxo-3-hydroxy-4-phosphobutanoate <=> O-Phospho-4-hydroxy-L-threonine. O-Phospho-4-hydroxy-L-threonine + 2-Oxoglutarate <=> 2-Oxo-3-hydroxy-4-phosphobutanoate + L-Glutamate (R05085, EC 2.6.1.52). Catalysed by phosphoserine aminotransferase: serC (lmo4a_2891).
* Thiamine => Thiamin diphosphate. ATP + Thiamine <=> AMP + Thiamin diphosphate (R00619, EC 2.7.6.2). Catalysed by thiamine pyrophosphokinase: lmo4a_1874.
* Dihydrolipoylprotein => Enzyme N6-(dihydrolipoyl)lysine. Dihydrolipoylprotein + Lipoyl-carrier protein E2 <=> Glycine cleavage system H + Enzyme N6-(dihydrolipoyl)lysine (R12432, EC 2.3.1.204). Catalysed by lipoyl-[GcvH]:protein N-lipoyltransferase: lmo4a_2567.
* D-Ribose 5-phosphate + D-Glyceraldehyde 3-phosphate + L-Glutamine => Pyridoxal phosphate. D-Ribose 5-phosphate + D-Glyceraldehyde 3-phosphate + L-Glutamine <=> Pyridoxal phosphate + L-Glutamate + 3 H2O + Orthophosphate (R10089, EC 4.3.3.6). Catalysed by pyridoxal 5'-phosphate synthase pdxS subunit: pdxS (lmo4a_2159); pyridoxal 5'-phosphate synthase pdxT subunit: lmo4a_2160.
* Chorismate => 4-Amino-4-deoxychorismate. Chorismate + L-Glutamine <=> 4-Amino-4-deoxychorismate + L-Glutamate (R01716, EC 2.6.1.85). Catalysed by para-aminobenzoate synthetase / 4-amino-4-deoxychorismate lyase: pabB (lmo4a_2813).
* 4-Amino-4-deoxychorismate => 4-Aminobenzoate. 4-Amino-4-deoxychorismate <=> 4-Aminobenzoate + Pyruvate (R05553, EC 4.1.3.38). Catalysed by para-aminobenzoate synthetase / 4-amino-4-deoxychorismate lyase: pabB.
* Phylloquinone => Phylloquinol. Phylloquinone + NADH + H+ <=> Phylloquinol + NAD+ (R03816, EC 1.6.5.2). Catalysed by NAD(P)H dehydrogenase (quinone): lmo4a_1846; NAD(P)H dehydrogenase (quinone): lmo4a_0458.
* Heme => Heme O. Heme + H2O + trans,trans-Farnesyl diphosphate <=> Heme O + Diphosphate (R07411, EC 2.5.1.141). Catalysed by heme o synthase: ctaB (lmo4a_2106).
* Heme O => Heme A. Heme O + H2O + 2 Acceptor <=> Heme A + 2 Reduced acceptor (R07412, EC 1.17.99.9). Catalysed by heme a synthase: ctaA (lmo4a_2107).
* GTP => 7,8-Dihydroneopterin 3'-triphosphate. GTP + H2O <=> 7,8-Dihydroneopterin 3'-triphosphate + Formate (R00424, EC 3.5.4.16). Catalysed by GTP cyclohydrolase IA: folE (lmo4a_1990).
* 4-Methyl-5-(2-phosphooxyethyl)thiazole + 4-Amino-5-hydroxymethyl-2-methylpyrimidine diphosphate => Thiamin monophosphate. 4-Amino-5-hydroxymethyl-2-methylpyrimidine diphosphate + 4-Methyl-5-(2-phosphooxyethyl)thiazole <=> Diphosphate + Thiamin monophosphate (R03223, EC 2.5.1.3). Catalysed by thiamine-phosphate pyrophosphorylase: thiE.
* Menaquinone => Menaquinol. Menaquinone + H+ + NADH <=> Menaquinol + NAD+ (R02964, EC 1.6.5.2). Catalysed by NAD(P)H dehydrogenase (quinone): lmo4a_1846; NAD(P)H dehydrogenase (quinone): lmo4a_0458.
* NAD+ => NADP+. ATP + NAD+ <=> ADP + NADP+ (R00104, EC 2.7.1.23). Catalysed by NAD+ kinase: ppnK (lmo4a_0983), lmo4a_1647.
* Dihydrofolate <=> Folate. Dihydrofolate + NAD+ <=> Folate + NADH + H+ (R02235, EC 1.5.1.3). Catalysed by dihydrofolate reductase: folA.
* Folate => Tetrahydrofolate. Tetrahydrofolate + 2 NAD+ <=> Folate + 2 NADH + 2 H+ (R00937, EC 1.5.1.3). Catalysed by dihydrofolate reductase: folA.
* Tetrahydrofolate <=> THF-L-glutamate. ATP + Tetrahydrofolate + L-Glutamate <=> ADP + Orthophosphate + THF-L-glutamate (R00942, EC 6.3.2.17). Catalysed by dihydrofolate synthase / folylpolyglutamate synthase: folC.
* Folate => Tetrahydrofolate. Tetrahydrofolate + 2 NADP+ <=> Folate + 2 NADPH + 2 H+ (R00940, EC 1.5.1.3). Catalysed by dihydrofolate reductase: folA.
* Dihydrofolate <=> Folate. Dihydrofolate + NADP+ <=> Folate + NADPH + H+ (R02236, EC 1.5.1.3). Catalysed by dihydrofolate reductase: folA.
* Thiamine => 5-(2-Hydroxyethyl)-4-methylthiazole + 4-Amino-5-hydroxymethyl-2-methylpyrimidine. Thiamine + H2O <=> 4-Amino-5-hydroxymethyl-2-methylpyrimidine + 5-(2-Hydroxyethyl)-4-methylthiazole + H+ (R02133, EC 3.5.99.2). Catalysed by thiaminase (transcriptional activator TenA): lmo4a_0335.
* 4-Amino-5-hydroxymethyl-2-methylpyrimidine => 4-Amino-2-methyl-5-(phosphooxymethyl)pyrimidine. ATP + 4-Amino-5-hydroxymethyl-2-methylpyrimidine <=> ADP + 4-Amino-2-methyl-5-(phosphooxymethyl)pyrimidine (R03471, EC 2.7.1.49). Catalysed by hydroxymethylpyrimidine/phosphomethylpyrimidine kinase: thiD-1.
* 5-(2-Hydroxyethyl)-4-methylthiazole => 4-Methyl-5-(2-phosphooxyethyl)thiazole. ATP + 5-(2-Hydroxyethyl)-4-methylthiazole <=> ADP + 4-Methyl-5-(2-phosphooxyethyl)thiazole (R04448, EC 2.7.1.50). Catalysed by hydroxyethylthiazole kinase: thiM (lmo4a_0336).
* Enzyme N6-(dihydrolipoyl)lysine <=> Enzyme N6-(lipoyl)lysine. Enzyme N6-(dihydrolipoyl)lysine + NAD+ <=> Enzyme N6-(lipoyl)lysine + NADH + H+ (R07618, EC 1.8.1.4). Catalysed by dihydrolipoyl dehydrogenase: pdhD (lmo4a_1064), bfmBC (lmo4a_1428).
* Pyridoxal <=> Pyridoxal phosphate. ATP + Pyridoxal <=> ADP + Pyridoxal phosphate (R00174, EC 2.7.1.35). Catalysed by pyridoxine kinase: thiD-2 (lmo4a_0677).
* L-Methionine => S-Adenosyl-L-methionine. Orthophosphate + Diphosphate + S-Adenosyl-L-methionine <=> ATP + L-Methionine + H2O (R00177, EC 2.5.1.6). Catalysed by S-adenosylmethionine synthetase: metK (lmo4a_1722).
* Nicotinamide => Nicotinate. Nicotinamide + H2O <=> Nicotinate + Ammonia (R01268, EC 3.5.1.19). Catalysed by nicotinamidase/pyrazinamidase: pncA (lmo4a_2573).
* Nicotinate => Nicotinate D-ribonucleotide. Nicotinate D-ribonucleotide + Diphosphate + ADP + Orthophosphate <=> Nicotinate + 5-Phospho-alpha-D-ribose 1-diphosphate + ATP + H2O + H+ (R01724, EC 6.3.4.21). Catalysed by nicotinate phosphoribosyltransferase: pncB (lmo4a_1094).
* Cob(I)alamin => Cobamide coenzyme. ATP + Cob(I)alamin <=> Triphosphate + Cobamide coenzyme (R01492, EC 2.5.1.154, 2.5.1.17). Catalysed by cob(I)alamin adenosyltransferase: lmo4a_1191; ethanolamine utilization cobalamin adenosyltransferase: eutT (lmo4a_1164).
* Pyridoxine <=> Pyridoxine phosphate. ATP + Pyridoxine <=> ADP + Pyridoxine phosphate (R01909, EC 2.7.1.35). Catalysed by pyridoxine kinase: thiD-2.
* L-Cysteine => [Enzyme]-S-sulfanylcysteine. [Enzyme]-cysteine + L-Cysteine <=> [Enzyme]-S-sulfanylcysteine + L-Alanine (R07460, EC 2.8.1.7). Catalysed by cysteine desulfurase: lmo4a_1569, lmo4a_1654, lmo4a_2073.
* Octanoic acid => [Lipoyl-carrier protein E2]-N6-octanoyl-L-lysine. ATP + Octanoic acid + Lipoyl-carrier protein E2 <=> [Lipoyl-carrier protein E2]-N6-octanoyl-L-lysine + AMP + Diphosphate (R12429, EC 6.3.1.20). Catalysed by lipoate---protein ligase: lmo4a_0776, lmo4a_0946.
* 7,8-Dihydrobiopterin => Tetrahydrobiopterin. Tetrahydrobiopterin + NADP+ <=> 7,8-Dihydrobiopterin + NADPH + H+ (R11765, EC 1.5.1.3). Catalysed by dihydrofolate reductase: folA.
* THF-polyglutamate <=> THF-polyglutamate. ATP + THF-polyglutamate(n) + L-Glutamate <=> ADP + Orthophosphate + THF-polyglutamate(n+1) (R04241, EC 6.3.2.17). Catalysed by dihydrofolate synthase / folylpolyglutamate synthase: folC.

Other genes on the map:
* folK (lmo4a_0242): 2-amino-4-hydroxy-6-hydroxymethyldihydropteridinepyrophosphokinase [K00950; EC 2.7.6.3]

Name of this pathway: Biosynthesis of cofactors - Listeria monocytogenes L99 (serotype 4a)
KEGG pathway lml01240
Class: Pathway map

Modules complete in this genome:
* Adenine ribonucleotide biosynthesis, IMP => ADP,ATP (M00049)
* Pyrimidine ribonucleotide biosynthesis, UMP => UDP/UTP,CDP/CTP (M00052)
* C1-unit interconversion, prokaryotes (M00140)
* NAD biosynthesis, aspartate => quinolinate => NAD (M00115)
* Menaquinone biosynthesis, chorismate (+ polyprenyl-PP) => menaquinol (M00116)
* Pantothenate biosynthesis, valine/L-aspartate => pantothenate (M00119)
* Coenzyme A biosynthesis, pantothenate => CoA (M00120)
* Molybdenum cofactor biosynthesis, GTP => molybdenum cofactor (M00880)
* Heme biosynthesis, bacteria, glutamyl-tRNA => coproporphyrin III => heme (M00926)
* Pyridoxal phosphate biosynthesis, R5P + glyceraldehyde-3P + glutamine => pyridoxal-P (M00916)
* Cobalamin biosynthesis, anaerobic, uroporphyrinogen III => sirohydrochlorin => cobyrinate a,c-diamide (M00924)
